output (mishakula-group/BioEMMA_article): urea cycle
Organism: an organism or community that the file does not name
5 reactions and 6 genes.

reaction | equation | compartment | EC | gene rule | PMID
rxn00113_c0: Carbon-dioxide:ammonia ligase (ADP-forming,carbamate-phosphorylating) | H2O + CO2 + NH3 + 2 ATP => Phosphate + 3 H+ + 2 ADP + Carbamoylphosphate | cytosol | 6.3.4.16 | BJKHBEAE_01527 | -
rxn01019_c0: Carbamoyl-phosphate:L-ornithine carbamoyltransferase | Carbamoylphosphate + Ornithine => Phosphate + H+ + Citrulline | cytosol | 2.1.3.3 | BJKHBEAE_02785 or BJKHBEAE_04276 | -
rxn01434_c0: L-Citrulline:L-aspartate ligase (AMP-forming) | ATP + L-Aspartate + Citrulline => PPi + 2 H+ + AMP + L-Argininosuccinate | cytosol | 6.3.4.5 | BJKHBEAE_01975 | -
rxn00802_c0: 2-(Nomega-L-arginino)succinate arginine-lyase (fumarate-forming) | L-Argininosuccinate <=> Fumarate + L-Arginine | cytosol | 4.3.2.1 | BJKHBEAE_03255 | -
rxn07456_c0: rxn07456 | NH3 + 2 ATP + H2CO3 => Phosphate + 2 H+ + 2 ADP + Carbamoylphosphate | cytosol | 6.3.5.5 | BJKHBEAE_01526 and BJKHBEAE_01527 | -